Aminosugar metabolism in Escherichia coli cloneA i1
Subsystem of AGORA2 Escherichia coli cloneA i1, a genome-scale metabolic model of Escherichia coli cloneA i1, version 2.01. It holds 20 reactions and 34 genes.

1. Hexosaminidase (AHEXASE3), EC 3.2.1.52
   N,N-diacetylchitobiose + H2O ⇌ 2 N-acetyl-D-glucosamine  (cytosol)
   Genes: WP_000529300.1

2. UDPglucosamine 4-epimerase (G4E)
   UDP-glucosamine ⇌ UDP-galactosamine  (cytosol)
   Genes: I01_RS17630 or WP_001265445.1

3. Hexokinase (D-Glucosamine:ATP) (HEX10), EC 2.7.1.1, 2.7.1.8
   ATP + D-Glucosamine → ADP + D-Glucosamine 6-phosphate + H+  (cytosol)
   Genes: I01_RS10925 or WP_001207098.1

4. Glucosamine-6-Phosphate Deaminase (G6PDA), EC 3.5.99.6
   D-Glucosamine 6-phosphate + H2O → D-Fructose 6-phosphate + Ammonium  (cytosol)
   Genes: WP_000766886.1 or I01_RS17950 or WP_001237072.1

5. Glutamine-Fructose-6-Phosphate Transaminase (GF6PTA), EC 2.6.1.16
   D-Fructose 6-phosphate + L-glutamine → D-Glucosamine 6-phosphate + L-glutamate  (cytosol)
   Genes: 993513.3.3969.peg

6. Phosphoacetylglucosamine Mutase (ACGAMPM), EC 5.4.2.3
   N-acetyl-D-glucosamine 6-phosphate(2-) ⇌ N-Acetyl-D-glucosamine 1-phosphate  (cytosol)
   Genes: I01_RS00100 or WP_000090652.1 or WP_000816460.1

7. UDP-N-Acetylglucosamine Diphosphorylase (UAGDP), EC 2.7.7.23
   N-Acetyl-D-glucosamine 1-phosphate + H+ + UTP → Diphosphate + UDP-N-acetyl-alpha-D-glucosamine(2-)  (cytosol)
   Genes: 993513.3.3970_5_4.peg

8. UDP-N-acetylglucosamine 2-epimerase (UAG2E), EC 5.1.3.14
   UDP-N-acetyl-alpha-D-glucosamine(2-) ⇌ UDP-N-acetyl-D-mannosamine  (cytosol)
   Genes: I01_RS03075 or I01_RS07020 or I01_RS11715

9. UDP-N-acetyl-D-mannosamine oxidoreductase (UACMAMO), EC 1.1.1.336
   H2O + 2 NAD+ + UDP-N-acetyl-D-mannosamine → 3 H+ + 2 NADH + UDP-N-acetyl-D-mannosaminouronate  (cytosol)
   Genes: I01_RS03070 or WP_000006614.1

10. UDP-N-acetyl-D-glucosamine 2-epimerase (Hydrolysis) (UAG2EMA), EC 3.2.1.183, 5.1.3.14, 5.1.3.7
   H2O + UDP-N-acetyl-alpha-D-glucosamine(2-) ⇌ N-acetyl-D-mannosamine + H+ + UDP  (cytosol)
   Genes: I01_RS03075 or I01_RS07020 or I01_RS11715

11. N-acetylneuraminate synthase (ACNAMS), EC 2.5.1.56, 4.1.3.19
   N-acetyl-D-mannosamine + H2O + Phosphoenolpyruvate → N-acetylneuraminate + phosphate  (cytosol)
   Genes: (I01_RS07010 or WP_000066003.1) or WP_001001005.1

12. N-Acetylneuraminate lyase (ACNML), EC 4.1.3.3
   N-acetylneuraminate → N-acetyl-D-mannosamine + Pyruvate  (cytosol)
   Genes: (I01_RS05720 or WP_000224714.1) or (I01_RS05720 or WP_000224714.1)

13. N-Acetyl-D-Mannosamine Kinase (AMANK), EC 2.7.1.60
   N-acetyl-D-mannosamine + ATP → N-acetyl-D-mannosamine 6-phosphate(2-) + ADP + H+  (cytosol)
   Genes: WP_000209056.1 or I01_RS05735

14. N-Acetylneuraminate 9-Phosphate Pyruvate-Lyase (Pyruvate-Phosphorylating) (ACNAM9PL), EC 2.5.1.57
   N-acetyl-D-mannosamine 6-phosphate(2-) + H2O + Phosphoenolpyruvate → N-Acetylneuraminate 9-phosphate + phosphate  (cytosol)
   Genes: WP_001001005.1

15. N-acetylmannosamine 6-phosphate epimerase (AMANAPEr), EC 5.1.3.9
   N-acetyl-D-mannosamine 6-phosphate(2-) ⇌ N-acetyl-D-glucosamine 6-phosphate(2-)  (cytosol)
   Genes: WP_001363660.1 or I01_RS05730

16. N-Acetylglucosamine-6-Phosphate Deacetylase (AGDC), EC 3.5.1.25
   N-acetyl-D-glucosamine 6-phosphate(2-) + H2O → Acetate + D-Glucosamine 6-phosphate  (cytosol)
   Genes: WP_000271154.1 or I01_RS17955

17. N-Acetyl-D-mannosamine 6-phosphate hydrolase (AMAPH)
   N-acetyl-D-mannosamine + phosphate ⇌ N-acetyl-D-mannosamine 6-phosphate(2-) + H2O  (cytosol)
   Genes: WP_024251958.1

18. UDP-N-Acetylglucosamine 4-Epimerase (UAG4E), EC 5.1.3.7
   UDP-N-acetyl-alpha-D-glucosamine(2-) ⇌ UDP-N-acetyl-D-galactosamine(2-)  (cytosol)
   Genes: I01_RS17630 or (WP_001265445.1 or I01_RS17630)

19. UDP-N-acetylglucosamine acyltransferase (UAGAAT), EC 2.3.1.129
   (R)-3-Hydroxytetradecanoyl-[acyl-carrier protein] + UDP-N-acetyl-alpha-D-glucosamine(2-) ⇌ acyl carrier protein + UDP-3-O-(3-hydroxytetradecanoyl)-N-acetylglucosamine  (cytosol)
   Genes: I01_RS19945 or WP_000565966.1

20. UDP-N-acetylglucosamine 1-carboxyvinyltransferase (EC 2.5.1.7) (UAGCVT_r)
   Phosphoenolpyruvate + UDP-N-acetyl-alpha-D-glucosamine(2-) ⇌ phosphate + UDP-N-acetyl-3-O-(1-carboxyvinyl)-D-glucosamine  (cytosol)
   Genes: I01_RS05860 or WP_000357259.1